Central Metabolism in an organism or community that the file does not name
Subsystem of SRR9274953.asm1 (Gibbons-Lab/2021_microbiome_course_data), a genome-scale metabolic model of an organism or community that the file does not name. It holds 3 reactions and 3 genes.
The model file names no subsystems; reactions are grouped by the subsystem or pathway that their identifiers have in BiGG, VMH, KEGG or MetaCyc, so a group may be only a fragment of its pathway.

- 3-Hydroxypropanal + H+ + NADH ⇌ 1,3-Propanediol + NAD+ in the cytosol. 1,3-propanediol dehydrogenase (EC 1.1.1.202), encoded by k141_298_44.
- 2 H+ [periplasm] + Menaquinone 8 [cytosol] + Succinate [cytosol] → Fumarate [cytosol] + 2 H+ [cytosol] + Menaquinol 8 [cytosol]. Fumarate reductase / succinate dehydrogenase (irreversible) (periplasmic, membrane potential dissipating), encoded by k141_756_27.
- ATP + Phosphate + Pyruvate → AMP + H+ + Phosphoenolpyruvate + Diphosphate in the cytosol. Pyruvate,phosphate dikinase. (EC 2.7.9.1), encoded by k141_822_119.